One subsystem of P3_C8 (Mvgnu/glyclact), a genome-scale metabolic model of an organism or community that the file does not name: 11 reactions and 10 genes.
The model file names no subsystems; reactions are grouped by the subsystem or pathway that their identifiers have in BiGG, VMH, KEGG or MetaCyc, so a group may be only a fragment of its pathway.

reaction | equation | compartment | EC | gene rule | PMID
DGTP:pyruvate 2-O-phosphotransferase, cytosol | DGDP + H+ + Phosphoenolpyruvate -> DGTP + Pyruvate | cytosol | 2.7.1.40 | BCBOFKEN_01673 | -
ANTDR | ATP + Reduced FMN -> DATP + FMN C17H19N4O9P + H2O | cytosol | - | BCBOFKEN_04285 | -
ATAH_1 | Allantoate + H2O <-> (-)-Ureidoglycolate + Urea | cytosol | - | - | -
Deoxyadenosine kinase | ATP + Deoxyadenosine -> ADP + DAMP + H+ | cytosol | 2.7.1.145, 2.7.1.74, 2.7.1.76 | BCBOFKEN_05927 | -
Deoxyguanosine kinase | ATP + Deoxyguanosine -> ADP + DGMP + H+ | cytosol | 2.7.1.113, 2.7.1.145, 2.7.1.74 | BCBOFKEN_05928 | -
GDPDPKE | ATP + GTP + 6 H+ -> AMP + PppGpp | cytosol | - | BCBOFKEN_00028 | -
GDTPR | H2O + PppGpp -> 8 H+ + Phosphate + Guanosine 3',5'-bis(diphosphate) | cytosol | - | BCBOFKEN_00028 or BCBOFKEN_00384 | -
Ribosylpyrimidine nucleosidase | Guanosine + H2O -> Guanine + D-Ribose | cytosol | 3.2.2.1, 3.2.2.8 | BCBOFKEN_02170 or BCBOFKEN_02572 or BCBOFKEN_04337 | -
Nucleoside diphosphate kinase  ATPIDP | ATP + IDP <-> ADP + ITP | cytosol | 2.7.4.6 | BCBOFKEN_01225 | -
RNTR2_2 | Reduced FMN + GTP -> DGTP + FMN C17H19N4O9P + H2O | cytosol | - | BCBOFKEN_04285 | -
DATP:pyruvate O2-phosphotransferase Purine metabolism EC:2.7.1.40 | DADP + H+ + Phosphoenolpyruvate -> DATP + Pyruvate | cytosol | 2.7.1.40 | BCBOFKEN_01673 | -

Subsystem: Purine metabolism